Alanine, aspartate and glutamate metabolism in Segniliparus rotundus (strain ATCC BAA-972 / CDC 1076 / CIP 108378 / DSM 44985 / JCM 13578)
Subsystem of Path2Models BMID000000141019, a genome-scale metabolic model of Segniliparus rotundus (strain ATCC BAA-972 / CDC 1076 / CIP 108378 / DSM 44985 / JCM 13578). It holds 30 reactions and 46 genes.
The model assigns no subsystems; reactions are grouped by the KEGG pathway of their KEGG reaction, so a group may be only a fragment of its pathway. Arrows are two-way because the pipeline did not curate directions.

reaction | equation | compartment | EC | gene rule | PMID
5-phosphoribosylamine:diphosphate phospho-alpha-D-ribosyltransferase (glutamate-amidating) | H2O + L-glutamine zwitterion + 5-phosphoribosyl diphosphate <=> diphosphate(3-) + 5-phosphonato-D-ribosylaminium(1-) + L-glutamate | intracellular | 2.4.2.14 | Srot_3034 or MetaCyc_GHEU_3086_MONOMER | -
hydrogen-carbonate:L-glutamine amido-ligase (ADP-forming, carbamate-phosphorylating) | H2O + 2 ATP + L-glutamine zwitterion + bicarbonate <=> 2 H(+) + carbamoyl phosphate(2-) + 2 ADP + L-glutamate + phosphate | intracellular | 6.3.5.5 | Srot_2299 or Srot_2313 or MetaCyc_GHEU_2340_MONOMER or MetaCyc_GHEU_2354_MONOMER | -
carbamoyl-phosphate:L-aspartate carbamoyltransferase | H(+) + N-carbamoyl-L-aspartate(2-) + phosphate <=> carbamoyl phosphate(2-) + L-aspartate(1-) | intracellular | 2.1.3.2 | Srot_2316 or MetaCyc_GHEU_2357_MONOMER | -
IMP:L-aspartate ligase (GDP-forming) | H(+) + IMP(2-) + L-aspartate(1-) + GTP <=> 2 H(+) + GDP(2-) + N(6)-(1,2-dicarboxylatoethyl)-AMP(4-) + phosphate | intracellular | 6.3.4.4 | Srot_1620 or MetaCyc_GHEU_1650_MONOMER | -
N6-(1,2-dicarboxyethyl)AMP AMP-lyase (fumarate-forming) | AMP + fumarate(2-) <=> N(6)-(1,2-dicarboxylatoethyl)-AMP(4-) | intracellular | 4.3.2.2 | Srot_0145 or MetaCyc_GHEU_152_MONOMER | -
L-aspartate:L-glutamine amido-ligase (AMP-forming) | H2O + ATP + L-glutamine zwitterion + L-aspartate(1-) <=> H(+) + diphosphate(3-) + AMP + L-asparagine zwitterion + L-glutamate | intracellular | 6.3.5.4 | Srot_1055 or Srot_1410 or Srot_0384 or Srot_0385 or Srot_2679 or MetaCyc_GHEU_1079_MONOMER | -
L-Asparagine amidohydrolase | NH4(+) + L-aspartate(1-) <=> L-asparagine zwitterion + H2O | intracellular | 3.5.1.1, 3.5.1.38, 3.5.5.4 | Srot_1410 or Srot_1055 or MetaCyc_GHEU_1438_MONOMER | -
L-aspartate:ammonia ligase (AMP-forming) | H(+) + diphosphate(3-) + AMP + L-asparagine zwitterion <=> NH4(+) + ATP + L-aspartate(1-) | intracellular | 6.3.1.1, 6.3.5.4 | Srot_1055 or Srot_1410 or MetaCyc_GHEU_1079_MONOMER | -
L-Citrulline:L-aspartate ligase (AMP-forming) | H(+) + diphosphate(3-) + AMP + (N(omega)-L-arginino)succinate(1-) <=> L-citrulline zwitterion + ATP + L-aspartate(1-) | intracellular | 6.3.4.5 | Srot_1552 or MetaCyc_GHEU_1582_MONOMER | -
L-alanine:oxaloacetate aminotransferase | pyruvate + L-aspartate(1-) <=> L-alanine zwitterion + oxaloacetate | intracellular | 2.6.1.12 | Srot_1230 | -
L-Alanine:2-oxoglutarate aminotransferase | pyruvate + L-glutamate <=> 2-oxoglutarate + L-alanine zwitterion | intracellular | 2.6.1.2 | Srot_1230 | -
L-Glutamate:NADP+ oxidoreductase (transaminating) | H(+) + 2-oxoglutarate + L-glutamine zwitterion + NADPH <=> NADP(+) + 2 L-glutamate | intracellular | 1.4.1.13 | Srot_0384 or Srot_0385 or Srot_2679 or Srot_1885 or Srot_1055 or MetaCyc_GHEU_395_MONOMER | -
L-glutamate:NAD+ oxidoreductase (transaminating) | H(+) + NADH(2-) + 2-oxoglutarate + L-glutamine zwitterion <=> NAD(+) + 2 L-glutamate | intracellular | 1.4.1.14 | Srot_0384 or Srot_0385 or Srot_2679 or Srot_1885 or Srot_1055 or MetaCyc_GHEU_395_MONOMER | -
L-glutamate:NAD+ oxidoreductase (deaminating) | H2O + NAD(+) + L-glutamate <=> H(+) + NADH(2-) + NH4(+) + 2-oxoglutarate | intracellular | 1.4.1.2, 1.4.1.3, 1.4.1.4 | Srot_1885 or Srot_0384 or Srot_0385 or Srot_2679 or MetaCyc_GHEU_1921_MONOMER | -
4-aminobutanoate:2-oxoglutarate aminotransferase | 4-oxobutanoate + L-glutamate <=> 4-aminobutanoate + 2-oxoglutarate | intracellular | 2.6.1.19 | Srot_1335 or MetaCyc_GHEU_1362_MONOMER | -
L-glutamate 1-carboxy-lyase (4-aminobutanoate-forming) | H(+) + L-glutamate <=> CO(2) + 4-aminobutanoate | intracellular | 4.1.1.15, 4.1.1.19 | Srot_0273 or MetaCyc_GHEU_281_MONOMER | -
4-aminobutyrate transaminase (pyruvate dependent) | 4-oxobutanoate + L-alanine zwitterion <=> 4-aminobutanoate + pyruvate | intracellular | 2.6.1.-, 2.6.1.96 | Srot_1335 | -
L-Alanine:glyoxylate aminotransferase | pyruvate + glycine <=> L-alanine zwitterion + glyoxylate | intracellular | 2.6.1.44 | Srot_1230 | -
L-Alanine:NAD+ oxidoreductase (deaminating) | H2O + L-alanine zwitterion + NAD(+) <=> H(+) + NADH(2-) + NH4(+) + pyruvate | intracellular | 1.4.1.1 | Srot_1230 | -
Succinate-semialdehyde:NAD+ oxidoreductase | 2 H(+) + NADH(2-) + succinate(2-) <=> 4-oxobutanoate + H2O + NAD(+) | intracellular | 1.2.1.16, 1.2.1.24 | Srot_0320 or MetaCyc_GHEU_2519_MONOMER | -
(S)-1-pyrroline-5-carboxylate:NAD+ oxidoreductase | 2 H2O + (S)-1-pyrroline-5-carboxylate + NAD(+) <=> H(+) + NADH(2-) + L-glutamate | intracellular | 1.5.1.-, 1.5.1.12 | Srot_2794 | -
L-Glutamate:ammonia ligase (ADP-forming) | H(+) + L-glutamine zwitterion + ADP + phosphate <=> NH4(+) + ATP + L-glutamate | intracellular | 6.3.1.2 | Srot_0533 or Srot_0812 or Srot_0813 or MetaCyc_GHEU_545_MONOMER or MetaCyc_GHEU_833_MONOMER or MetaCyc_GHEU_834_MONOMER | -
(S)-1-pyrroline-5-carboxylate:NADP+ oxidoreductase | 2 H2O + (S)-1-pyrroline-5-carboxylate + NADP(+) <=> H(+) + NADPH + L-glutamate | intracellular | 1.5.1.12 | Srot_2794 or MetaCyc_GHEU_2842_MONOMER | -
L-glutamine:D-fructose-6-phosphate isomerase (deaminating) | L-glutamine zwitterion + beta-D-fructofuranose 6-phosphate(2-) <=> 2-ammonio-2-deoxy-D-glucopyranose 6-phosphate(1-) + L-glutamate | intracellular | 2.6.1.16 | Srot_0351 or MetaCyc_GHEU_360_MONOMER | -
L-Glutamine amidohydrolase | H2O + L-glutamine zwitterion <=> NH4(+) + L-glutamate | intracellular | 1.4.1.13, 1.4.7.1, 3.5.1.2, 3.5.1.38, 4.3.3.6, 6.3.5.4, 6.3.5.5 | Srot_0533 or Srot_0812 or Srot_0813 or MetaCyc_GHEU_395_MONOMER or MetaCyc_GHEU_1079_MONOMER or MetaCyc_GHEU_1438_MONOMER or MetaCyc_GHEU_2340_MONOMER or MetaCyc_GHEU_394_MONOMER or MetaCyc_GHEU_2354_MONOMER or MetaCyc_GHEU_2722_MONOMER | -
L-Glutamate:NADP+ oxidoreductase (deaminating) | H2O + NADP(+) + L-glutamate <=> H(+) + NH4(+) + 2-oxoglutarate + NADPH | intracellular | 1.4.1.13, 1.4.1.2, 1.4.1.3, 1.4.1.4 | Srot_0384 or Srot_0385 or Srot_1885 or Srot_2679 or MetaCyc_GHEU_395_MONOMER | -
L-Aspartate:2-oxoglutarate aminotransferase | oxaloacetate + L-glutamate <=> 2-oxoglutarate + L-aspartate(1-) | intracellular | 2.6.1.1 | Srot_1230 | -
Carbon-dioxide:ammonia ligase (ADP-forming,carbamate-phosphorylating) | 3 H(+) + carbamoyl phosphate(2-) + 2 ADP + phosphate <=> CO(2) + NH4(+) + H2O + 2 ATP | intracellular | 6.3.4.16 | MetaCyc_GHEU_2340_MONOMER | -
Succinate-semialdehyde:NADP+ oxidoreductase | 2 H(+) + succinate(2-) + NADPH <=> 4-oxobutanoate + H2O + NADP(+) | intracellular | 1.2.1.16, 1.2.1.79 | Srot_0320 or MetaCyc_GHEU_328_MONOMER | -
2-(Nomega-L-arginino)succinate arginine-lyase (fumarate-forming) | L-argininium(1+) + fumarate(2-) <=> (N(omega)-L-arginino)succinate(1-) | intracellular | 4.3.2.1 | Srot_1553 or MetaCyc_GHEU_1583_MONOMER | -

Genes: Srot_3034, MetaCyc_GHEU_3086_MONOMER, Srot_0145, MetaCyc_GHEU_152_MONOMER, Srot_1620, MetaCyc_GHEU_1650_MONOMER, Srot_2299, Srot_2313, MetaCyc_GHEU_2340_MONOMER, MetaCyc_GHEU_2354_MONOMER, Srot_2316, MetaCyc_GHEU_2357_MONOMER, Srot_1055, Srot_1410, Srot_0384, Srot_0385, Srot_2679, MetaCyc_GHEU_1079_MONOMER, MetaCyc_GHEU_1438_MONOMER, Srot_1552, MetaCyc_GHEU_1582_MONOMER, Srot_1553, MetaCyc_GHEU_1583_MONOMER, Srot_1230, Srot_0320, MetaCyc_GHEU_2519_MONOMER, MetaCyc_GHEU_328_MONOMER, Srot_1885, MetaCyc_GHEU_395_MONOMER, MetaCyc_GHEU_1921_MONOMER, Srot_1335, MetaCyc_GHEU_1362_MONOMER, Srot_0273, MetaCyc_GHEU_281_MONOMER, Srot_0533, Srot_0812, Srot_0813, MetaCyc_GHEU_545_MONOMER, MetaCyc_GHEU_833_MONOMER, MetaCyc_GHEU_834_MONOMER, Srot_2794, MetaCyc_GHEU_2842_MONOMER, Srot_0351, MetaCyc_GHEU_360_MONOMER, MetaCyc_GHEU_394_MONOMER, MetaCyc_GHEU_2722_MONOMER